One subsystem of TRUNC_050 (petemeng/metagenomics-best-practices), a genome-scale metabolic model of an organism or community that the file does not name: 28 reactions and 2 genes.

reaction | equation | compartment | EC | gene rule | PMID
Adenosine 5'-monophosphate phosphohydrolase | H2O + AMP → Phosphate + Adenosine | cytosol | 3.1.3.5 | TRUNC_050__k141_22184_5 | -
Adenosine aminohydrolase | H+ + H2O + Adenosine → NH3 + Inosine | cytosol | 3.5.4.4 | TRUNC_050__k141_45374_24 | -
inosine:phosphate alpha-D-ribosyltransferase | Phosphate + Inosine ⇌ Ribose 1-phosphate + HYXN | cytosol | 2.4.2.1 | TRUNC_050__k141_45374_24 | -
Deoxyinosine:orthophosphate ribosyltransferase | Phosphate + Deoxyinosine ⇌ HYXN + deoxyribose-1-phosphate | cytosol | 2.4.2.1 | TRUNC_050__k141_45374_24 | -
Deoxyguanosine:orthophosphate ribosyltransferase | Phosphate + Deoxyguanosine ⇌ Guanine + deoxyribose-1-phosphate | cytosol | 2.4.2.1 | TRUNC_050__k141_45374_24 | -
guanosine:phosphate alpha-D-ribosyltransferase | Phosphate + Guanosine ⇌ Ribose 1-phosphate + Guanine | cytosol | 2.4.2.1 | TRUNC_050__k141_45374_24 | -
Adenosine:phosphate alpha-D-ribosyltransferase | Phosphate + Adenosine ⇌ Adenine + Ribose 1-phosphate | cytosol | 2.4.2.1 | TRUNC_050__k141_45374_24 | -
Deoxyadenosine:orthophosphate ribosyltransferase | Phosphate + Deoxyadenosine ⇌ Adenine + deoxyribose-1-phosphate | cytosol | 2.4.2.1 | TRUNC_050__k141_45374_24 | -
deoxyuridine:orthophosphate 2-deoxy-D-ribosyltransferase | Phosphate + Deoxyuridine ⇌ deoxyribose-1-phosphate + Uracil | cytosol | 2.4.2.1 | TRUNC_050__k141_45374_24 | -
purine-nucleoside:phosphate ribosyltransferase | Phosphate + Nebularine ⇌ Ribose 1-phosphate + Purine | cytosol | 2.4.2.1 | TRUNC_050__k141_45374_24 | -
Cytidine-5'-monophosphate phosphohydrolase | H2O + CMP → Phosphate + Cytidine | cytosol | 3.1.3.5 | TRUNC_050__k141_22184_5 | -
Uridine 5'-monophosphate phosphohydrolase | H2O + UMP → Phosphate + Uridine | cytosol | 3.1.3.5 | TRUNC_050__k141_22184_5 | -
Inosine 5'-monophosphate phosphohydrolase | H2O + IMP → Phosphate + Inosine | cytosol | 3.1.3.5 | TRUNC_050__k141_22184_5 | -
Guanosine 5'-monophosphate phosphohydrolase | H2O + GMP → Phosphate + Guanosine | cytosol | 3.1.3.5 | TRUNC_050__k141_22184_5 | -
Thymidylate 5'-phosphohydrolase | H2O + dTMP → Phosphate + Thymidine | cytosol | 3.1.3.5 | TRUNC_050__k141_22184_5 | -
2'-Deoxycytidine 5'-monophosphate phosphohydrolase | H2O + dCMP → Phosphate + Deoxycytidine | cytosol | 3.1.3.5 | TRUNC_050__k141_22184_5 | -
2'-Deoxyguanosine 5'-monophosphate phosphohydrolase | H2O + dGMP → Phosphate + Deoxyguanosine | cytosol | 3.1.3.5 | TRUNC_050__k141_22184_5 | -
2'-Deoxyadenosine 5'-monophosphate phosphohydrolase | H2O + dAMP → Phosphate + Deoxyadenosine | cytosol | 3.1.3.5 | TRUNC_050__k141_22184_5 | -
Deoxyadenosine aminohydrolase | H+ + H2O + Deoxyadenosine → NH3 + Deoxyinosine | cytosol | 3.5.4.4 | TRUNC_050__k141_45374_24 | -
2'-Deoxyuridine 5'-monophosphate phosphohydrolase | H2O + dUMP → Phosphate + Deoxyuridine | cytosol | 3.1.3.5 | TRUNC_050__k141_22184_5 | -
Nicotinamide ribonucleotide phosphohydrolase | H2O + Nicotinamide ribonucleotide → Phosphate + N-Ribosylnicotinamide | cytosol | 3.1.3.5 | TRUNC_050__k141_22184_5 | -
N-Ribosylnicotinamide:orthophosphate ribosyltransferase | Phosphate + N-Ribosylnicotinamide → H+ + Ribose 1-phosphate + Nicotinamide | cytosol | 2.4.2.1 | TRUNC_050__k141_45374_24 | -
Xanthosine 5'-phosphate phosphohydrolase | H2O + XMP → Phosphate + Xanthosine | cytosol | 3.1.3.5 | TRUNC_050__k141_22184_5 | -
Xanthosine:orthophosphate ribosyltransferase | Phosphate + Xanthosine → Ribose 1-phosphate + XAN | cytosol | 2.4.2.1 | TRUNC_050__k141_45374_24 | -
Nicotinate D-ribonucleotide phosphohydrolase | H2O + Nicotinate ribonucleotide → Phosphate + Nicotinate D-ribonucleoside | cytosol | 3.1.3.5 | TRUNC_050__k141_22184_5 | -
Nicotinate D-ribonucleoside:orthophosphate ribosyltransferase | Phosphate + Nicotinate D-ribonucleoside → H+ + Ribose 1-phosphate + Niacin | cytosol | 2.4.2.1 | TRUNC_050__k141_45374_24 | -
5'-ribonucleotide phosphohydrolase | H2O + 5'-Ribonucleotide → H+ + Phosphate + Ribonucleoside | cytosol | 3.1.3.5 | TRUNC_050__k141_22184_5 | -
5'-nucleotidase (dIMP) | H2O + dIMP → Phosphate + Deoxyinosine | cytosol | 3.1.3.5 | TRUNC_050__k141_22184_5 | -

Subsystem: adenosine nucleotides degradation II